One subsystem of AGORA2 Enterococcus faecalis TX4244, a genome-scale metabolic model of Enterococcus faecalis TX4244, version 2.01: 18 reactions and 29 genes.

reaction | equation | compartment | EC | gene rule | PMID
Methyltransferase | 5 Methyltetrahydropteroyltri L glutamate + S-Adenosyl-L-homocysteine + H+ <-> S-Adenosyl-L-methionine + Tetrahydropteroyltri L glutamate | cytosol | 2.1.1.- | WP_002355260.1 | -
S-adenosyl-L-methionine:S-adenosyl-L-methionine 3-amino-3-carboxypropyltransferase | 3 S-Adenosyl-L-methionine <-> 3 5-Methylthioadenosine + 4 H+ + Nicotianamine | cytosol | - | WP_002355204.1 or HMPREF9497_RS10725 | -
Adenosylhomocysteinase | S-Adenosyl-L-homocysteine + H2O <-> Adenosine + L-homocysteine | cytosol | 3.3.1.1 | WP_002360970.1 or HMPREF9497_RS16080 | -
Cystathionine Beta-Synthase | L-homocysteine + L-serine -> L-cystathionine + H2O | cytosol | 4.2.1.22 | 749494.3.1445_5.peg or 749494.3.2226_8.peg | -
Cystathionine G-Lyase | L-cystathionine + H2O -> 2-Oxobutanoate + L-cysteine + Ammonium | cytosol | 4.4.1.1 | HMPREF9497_RS14720 | -
O-succinylhomoserine lyase (elimination), reversible | H2O + O-Succinyl-L-homoserine <-> 2-Oxobutanoate + H+ + Ammonium + Succinate | cytosol | 4.2.99.9 | WP_002394188.1 or WP_002355205.1 | -
O-succinylhomoserine lyase reversible | L-cysteine + O-Succinyl-L-homoserine <-> L-cystathionine + H+ + Succinate | cytosol | 4.2.99.9 | WP_002355205.1 or WP_002394188.1 | -
Cysteine Desulfhydrase | L-cysteine + H2O -> Hydrogen sulfide + Ammonium + Pyruvate | cytosol | 4.4.1.1 | HMPREF9497_RS14720 or (HMPREF9497_RS06705 or HMPREF9497_RS04515) | -
cysteine synthase | O-Acetyl-L-serine + Hydrogen sulfide -> Acetate + L-cysteine + H+ | cytosol | 2.5.1.47 | 749494.3.1445_5.peg or 749494.3.2226_8.peg | -
cysteine synthase (Thiosulfate) | O-Acetyl-L-serine + Reduced thioredoxin + thiosulfate(2-) <-> Acetate + L-cysteine + H+ + Sulfite + Oxidized thioredoxin | cytosol | 2.5.1.47 | HMPREF9497_RS10725 or WP_002355204.1 | -
3-sulfolactate bisulfite-lyase | 3-Sulfolactate <-> H+ + Pyruvate + Sulfite | cytosol | - | WP_002358003.1 or HMPREF9497_RS06500 | -
L-methionine-S-oxide reductase, reversible | L-Methionine Sulfoxide + Reduced thioredoxin <-> H2O + L-methionine + Oxidized thioredoxin | cytosol | 1.8.4.13, 1.8.4.14 | HMPREF9497_RS11175 | -
Methionine Adenosyltransferase | ATP + H2O + L-methionine -> S-Adenosyl-L-methionine + phosphate + Diphosphate | cytosol | 2.5.1.6 | HMPREF9497_RS07450 | -
S-adenosylhomocysteine nucleosidase reversible | S-Adenosyl-L-homocysteine + H2O <-> Adenine + S-Ribosyl-L-homocysteine | cytosol | 3.2.2.9 | HMPREF9497_RS05765 and HMPREF9497_RS05765 | -
S-ribosylhomocysteine cleavage enzyme | S-Ribosyl-L-homocysteine -> 4,5-dihydroxy-2,3-pentanedione + L-homocysteine | cytosol | 4.4.1.21 | WP_002357960.1 or HMPREF9497_RS09015 | -
3-Mercaptolactate:NAD+ Oxidoreductase | 3-Mercaptolactate + NAD+ <-> H+ + 3-mercaptopyruvate + NADH | cytosol | 1.1.1.27 | WP_002356251.1 or HMPREF9497_RS14025 or WP_002355458.1 or HMPREF9497_RS12660 | -
Serine acetyltransferase (EC 2.3.1.30) | Acetyl-CoA + L-serine -> O-Acetyl-L-serine + CoA | cytosol | 2.3.1.30 | 749494.3.51_1.peg or 749494.3.618_3.peg | -
L-Serine Ammonia-Lyase Ec:4.3.1.17 | L-serine -> Ammonium + Pyruvate | cytosol | 4.3.1.17 | (HMPREF9497_RS13240 or HMPREF9497_RS05880) and (HMPREF9497_RS13235 or HMPREF9497_RS05885) | -

Subsystem: Methionine and cysteine metabolism